# Glycerophospholipid metabolism - Acetobacter pasteurianus IFO 3283-01
KEGG pathway apt00564
Organism: Acetobacter pasteurianus IFO 3283-01 (Prokaryotes > Bacteria > Alphaproteobacteria > Acetobacter)
The steps and any description are KEGG's general ones. This genome's genes are matched to them by orthology.
Class: Metabolism > Lipid metabolism

Phosphatidylcholine (PC) biosynthesis, PE => PC (module M00091, complete in this genome)
(1) Phosphatidylethanolamine => Phosphatidyl-N-methylethanolamine. S-Adenosyl-L-methionine + Phosphatidylethanolamine <=> S-Adenosyl-L-homocysteine + Phosphatidyl-N-methylethanolamine (R02056, EC 2.1.1.17). Catalysed by phosphatidylethanolamine/phosphatidyl-N-methylethanolamine N-methyltransferase: APA01_16840.
(2) Phosphatidyl-N-methylethanolamine => Phosphatidyl-N-dimethylethanolamine. S-Adenosyl-L-methionine + Phosphatidyl-N-methylethanolamine <=> S-Adenosyl-L-homocysteine + Phosphatidyl-N-dimethylethanolamine (R03424, EC 2.1.1.71). Catalysed by phosphatidylethanolamine/phosphatidyl-N-methylethanolamine N-methyltransferase: APA01_16840.
(3) Phosphatidyl-N-dimethylethanolamine => Phosphatidylcholine. S-Adenosyl-L-methionine + Phosphatidyl-N-dimethylethanolamine <=> S-Adenosyl-L-homocysteine + Phosphatidylcholine (R01320, EC 2.1.1.71). Catalysed by phosphatidylethanolamine/phosphatidyl-N-methylethanolamine N-methyltransferase: APA01_16840.

Phosphatidylethanolamine (PE) biosynthesis, PA => PS => PE (module M00093, complete in this genome)
(1) Phosphatidate => CDP-diacylglycerol. CTP + Phosphatidate <=> Diphosphate + CDP-diacylglycerol (R01799, EC 2.7.7.41). Catalysed by phosphatidate cytidylyltransferase: APA01_06530.
(2) CDP-diacylglycerol => Phosphatidylserine. CDP-diacylglycerol + L-Serine <=> CMP + Phosphatidylserine (R01800, EC 2.7.8.8). Catalysed by CDP-diacylglycerol---serine O-phosphatidyltransferase: APA01_07820.
(3) Phosphatidylserine => Phosphatidylethanolamine. Phosphatidylserine <=> Phosphatidylethanolamine + CO2 (R02055, EC 4.1.1.65). Catalysed by phosphatidylserine decarboxylase: APA01_07830.

Further reactions
- Phosphatidylcholine => Choline phosphate + 1,2-Diacyl-sn-glycerol. Phosphatidylcholine + H2O <=> 1,2-Diacyl-sn-glycerol + Choline phosphate (R01312, EC 3.1.4.3). Catalysed by phospholipase C: APA01_15180.
- sn-Glycero-3-phosphocholine => sn-Glycerol 3-phosphate + Choline. sn-Glycero-3-phosphocholine + H2O <=> Choline + sn-Glycerol 3-phosphate (R01030, EC 3.1.4.46). Catalysed by glycerophosphoryl diester phosphodiesterase: APA01_40680.
- sn-Glycerol 3-phosphate <=> Glycerone phosphate. sn-Glycerol 3-phosphate + NAD+ <=> Glycerone phosphate + NADH + H+ (R00842, EC 1.1.1.94). Catalysed by glycerol-3-phosphate dehydrogenase (NAD(P)+): APA01_04490.
- 1-Acyl-sn-glycerol 3-phosphate => Phosphatidate. Phosphatidate + CoA <=> 1-Acyl-sn-glycerol 3-phosphate + Acyl-CoA (R02241, EC 2.3.1.51). Catalysed by 1-acyl-sn-glycerol-3-phosphate acyltransferase: APA01_07720.
- sn-Glycerol 3-phosphate <=> Glycerone phosphate. sn-Glycerol 3-phosphate + NADP+ <=> Glycerone phosphate + NADPH + H+ (R00844, EC 1.1.1.94). Catalysed by glycerol-3-phosphate dehydrogenase (NAD(P)+): APA01_04490.
- sn-Glycerol 3-phosphate <=> Glycerone phosphate. sn-Glycerol 3-phosphate + FAD <=> Glycerone phosphate + FADH2 (R00848, EC 1.1.5.3). Catalysed by glycerol-3-phosphate dehydrogenase: APA01_12570.
- sn-Glycerol 3-phosphate => 1-Acyl-sn-glycerol 3-phosphate. Acyl phosphate + sn-Glycerol 3-phosphate <=> 1-Acyl-sn-glycerol 3-phosphate + Orthophosphate (R12241, EC 2.3.1.275). Catalysed by acyl phosphate:glycerol-3-phosphate acyltransferase: APA01_07590.
- Phosphatidylethanolamine => Ethanolamine phosphate + 1,2-Diacyl-sn-glycerol. Phosphatidylethanolamine + H2O <=> 1,2-Diacyl-sn-glycerol + Ethanolamine phosphate (R02052, EC 3.1.4.3). Catalysed by phospholipase C: APA01_15180.
- Ethanolamine <=> Acetaldehyde. Ethanolamine <=> Acetaldehyde + Ammonia (R00749, EC 4.3.1.7). Catalysed by ethanolamine ammonia-lyase large subunit: APA01_01370; ethanolamine ammonia-lyase small subunit: APA01_01380.
- sn-Glycero-3-phosphoethanolamine => Ethanolamine + sn-Glycerol 3-phosphate. sn-Glycero-3-phosphoethanolamine + H2O <=> Ethanolamine + sn-Glycerol 3-phosphate (R01470, EC 3.1.4.46). Catalysed by glycerophosphoryl diester phosphodiesterase: APA01_40680.
- CDP-diacylglycerol => Phosphatidylglycerophosphate. CDP-diacylglycerol + sn-Glycerol 3-phosphate <=> CMP + Phosphatidylglycerophosphate (R01801, EC 2.7.8.5). Catalysed by CDP-diacylglycerol---glycerol-3-phosphate 3-phosphatidyltransferase: APA01_10860.
- Phosphatidylglycerophosphate => Phosphatidylglycerol. Phosphatidylglycerophosphate + H2O <=> Phosphatidylglycerol + Orthophosphate (R02029, EC 3.1.3.27). Catalysed by phosphatidylglycerophosphatase A: APA01_12100.
- Phosphatidylglycerol => 1,2-Diacyl-sn-glycerol + 1,2-Diacyl-sn-glycerol. Phosphatidylglycerol + H2O <=> 1,2-Diacyl-sn-glycerol + sn-Glycerol 3-phosphate (R02027, EC 3.1.4.3). Catalysed by phospholipase C: APA01_15180.
- Phosphatidylglycerol => Cardiolipin. 2 Phosphatidylglycerol <=> Cardiolipin + Glycerol (R07390, EC 2.7.8.-). Catalysed by cardiolipin synthase A/B: APA01_11980.

Modules complete in this genome
- Phosphatidylcholine (PC) biosynthesis, PE => PC (M00091)
- Phosphatidylethanolamine (PE) biosynthesis, PA => PS => PE (M00093)
